EMBL GEMs Bdellovibrio bacteriovorus HD100: genome-scale metabolic model of Bdellovibrio bacteriovorus HD100
Built automatically with CarveMe from the RefSeq genome (Machado et al. 2018, PMID 30192979).

The model has 1367 reactions, 1014 metabolites and 523 genes. Metabolites by compartment: cytosol 731, periplasm 170, extracellular space 113.
The model file names no subsystems; reactions are grouped by the subsystem or pathway that their identifiers have in BiGG, VMH, KEGG or MetaCyc, so a group may be only a fragment of its pathway.

Subsystems (reactions, genes):
- Exchange and demand reactions: 113, 0
- Glycerophospholipid metabolism: 112, 19
- Cofactor and Prosthetic Group Biosynthesis: 107, 81
- Cell Envelope Biosynthesis: 102, 35
- Nucleotide Salvage Pathway: 96, 52
- Transport, Inner Membrane: 85, 26
- Transport, Outer Membrane Porin: 57, 2
- Membrane Lipid Metabolism: 56, 20
- Lipopolysaccharide Biosynthesis / Recycling: 54, 24
- Alternate Carbon Metabolism: 51, 38
- Transport: 42, 31
- Inorganic Ion Transport and Metabolism: 29, 12
- Murein Recycling: 28, 19
- Transport, extracellular: 22, 14
- Purine and Pyrimidine Biosynthesis: 22, 17
- Reactions with no subsystem: 22, 13
- Arginine and proline metabolism: 21, 16
- Glycolysis / Gluconeogenesis: 20, 22
- Methionine Metabolism: 18, 8
- Valine, leucine, and isoleucine metabolism: 15, 5
- Transport, Outer Membrane: 12, 3
- Murein Biosynthesis: 12, 11
- Cysteine Metabolism: 11, 15
- Tyrosine, Tryptophan, and Phenylalanine Metabolism: 11, 10
- Citric Acid Cycle: 10, 12
- Threonine and Lysine Metabolism: 10, 11
- Oxidative Phosphorylation: 10, 9
- Amino acids and related molecules: 10, 6
- Folate Metabolism: 9, 6
- Glycine and Serine Metabolism: 9, 6
- Pyruvate metabolism: 7, 6
- Alanine and Aspartate Metabolism: 7, 7
- Histidine metabolism: 7, 6
- Pentose phosphate pathway: 7, 6
- 4 hydroxyphenylacetate catabolism: 6, 2
- Tyrosine metabolism: 6, 4
- Aromatic Compounds Degradation, B Ketoadipate pathway: 6, 2
- Lysine metabolism: 6, 3
- Energy Metabolism: 6, 2
- Fatty Acid Metabolism: 6, 2
- Sterol Biosynthesis: 6, 3
- Carbohydrates and related molecules: 5, 3
- Sulfur metabolism: 5, 1
- Pyrimidine metabolism: 5, 4
- Nitrogen metabolism: 5, 5
- Lysine biosynthesis: 4, 3
- Methylglyoxal Metabolism: 4, 5
- Anaplerotic Reactions: 4, 4
- Lipids: 3, 1
- Fatty Acid Degradation: 3, 3
- Vitamins and Cofactor Biosynthesis: 3, 3
- Propanoate metabolism: 3, 4
- Nucleotide Metabolism: 3, 3
- TCA cycle: 3, 3
- Amino Acid Metabolism: 3, 2
- Membrane bioenergetics: 3, 1
- Fatty acid activation: 3, 2
- Central Metabolism: 3, 6
- Glycine, serine, alanine, and threonine metabolism: 3, 2
- Fatty acid synthesis: 2, 0
- Glycerolipid Synthesis: 2, 1
- Riboflavin metabolism: 2, 2
- Phosphate and sulfur: 2, 0
- Glycine, serine and threonine metabolism: 2, 0
- Glutamate metabolism: 2, 2
- Glutathione metabolism: 2, 3
- NAD Metabolism: 2, 2
- Biomass and maintenance functions: 2, 3
- Gluconeogenesis: 2, 2
- Nucleotides and nucleic acids: 2, 1
- Ubiquinone and other terpenoid-quinone biosynthesis: 1, 1
- Benzoate degradation: 1, 1
- Urea cycle and metabolism of amino groups: 1, 1
- Aminosugars metabolism: 1, 0
- Nucleotides: 1, 1
- IMP Biosynthesis: 1, 1
- Redox Metabolism: 1, 3
- beta-Alanine metabolism: 1, 0
- UTP/CTP de novo Synthesis: 1, 1
- Valine, leucine and isoleucine degradation: 1, 0
- Respiratory chain: 1, 0
- One carbon pool by folate: 1, 2
- Membrane Metabolism: 1, 0
- Glyoxylate and dicarboxylate metabolism: 1, 3
- Glycerolipid metabolism: 1, 3
- Other Amino Acid Metabolism: 1, 1
- Butanoate metabolism: 1, 2
- Terpenoid backbone biosynthesis: 1, 1
- Citrate cycle (TCA cycle): 1, 1
- Channel-type facilitator: 1, 4
- Anaplerotic Pathway: 1, 0
- Starch and sucrose metabolism: 1, 1
- Fructose and mannose metabolism: 1, 2
- 1 2 Propanediol Catabolism: 1, 1
- Inositol Metabolism: 1, 1
- Other: 1, 0
- Nitrite metabolism: 1, 1
- Folate biosynthesis: 1, 0
- Respiration: 1, 1
- CoA Biosynthesis: 1, 1
- Alanine, aspartate and glutamate metabolism: 1, 1
- Cofactor and Prosthetic Group Metabolism: 1, 6
- ATP-driven transport: 1, 5
- Aminosugar metabolism: 1, 2

Biomass reaction Biomass reaction: 0.000215957 10-Formyltetrahydrofolate + 0.497466 L-Alanine + 0.000215957 S-Adenosyl-L-methionine + 0.286451 L-Arginine + 0.233442 L-Asparagine + 0.233442 L-Aspartate + 52.4155 ATP + 0.00504062 Calcium + 0.00504062 Chloride + 0.000557809 Coenzyme A + 9.68419e-05 Co2+ + 0.129292 CTP + 0.000686609 Cu2+ + 0.0886878 L-Cysteine + 0.0253397 DATP + 0.0261638 DCTP + 0.0261638 DGTP + 0.0253397 DTTP + 0.000215957 Flavin adenine dinucleotide oxidized + 0.00650293 Fe2+ + 0.00756142 Fe3+ + 0.254849 L-Glutamine + 0.254849 L-Glutamate + 0.59329 Glycine + 0.208303 GTP + 47.0666 H2O + 0.0917461 L-Histidine + 0.281354 L-Isoleucine + 0.189029 Potassium + 0.436303 L-Leucine + 0.332324 L-Lysine + 0.148832 L-Methionine + 0.00840103 Magnesium + 0.000215957 5,10-Methylenetetrahydrofolate + 0.000669178 Mn2+ + 9.68419e-05 Menaquinol 8 + 0.00177318 Nicotinamide adenine dinucleotide + 0.000432883 Nicotinamide adenine dinucleotide phosphate + 0.179414 L-Phenylalanine + 0.214074 L-Proline + 0.000215957 Pyridoxal 5'-phosphate + 0.000215957 Riboflavin + 0.208977 L-Serine + 0.004201 Sulfate + 0.000215957 5,6,7,8-Tetrahydrofolate + 0.000215957 Thiamine diphosphate + 0.245675 L-Threonine + 0.0550478 L-Tryptophan + 0.133541 L-Tyrosine + 0.0968419 Undecaprenyl-diphospho-N-acetylmuramoyl-(N-acetylglucosamine)-L-ala-D-glu-meso-2,6-diaminopimeloyl-D-ala-D-ala + 0.139553 UTP + 0.409798 L-Valine + 0.000330231 Zinc => 52.2462 ADP + 52.2462 H+ + 52.242 Phosphate + 0.749462 Diphosphate